AGORA2 Enterococcus faecium E1578: Alanine and aspartate metabolism
Organism: Enterococcus faecium E1578
6 reactions and 8 genes.

1. Alanine Racemase, EC 5.1.1.1
   L-alanine <=> D-alanine  (cytosol)
   Genes: 1138900.3.202.peg
   Rhea 20252; KEGG R00401; MetaNetX MNXR95693

2. D-alanine--D-alanine ligase (EC 6.3.2.4)
   2 D-alanine + ATP => ADP + D-Alanyl-D-alanine + H+ + phosphate  (cytosol)
   MetaNetX MNXR614

3. Argininosuccinate Lyase, EC 4.3.2.1
   N(omega)-(L-Arginino)succinate <=> L-arginine + Fumarate  (cytosol)
   Genes: 1138900.3.1528_25.peg
   Rhea 24023; KEGG R01086; MetaNetX MNXR95948

4. Asparagine Synthase (Glutamine-Hydrolysing), EC 6.3.5.4
   L-aspartate + ATP + L-glutamine + H2O => AMP + L-asparagine + L-glutamate + H+ + Diphosphate  (cytosol)
   Genes: 1138900.3.955_11.peg
   Rhea 12231; KEGG R00578; MetaNetX MNXR96059

5. L-Asparagine Amidohydrolase / Cyanoamino Acid Metabolism / Nitrogen Metabolism Ec:3.5.1.1 Ec:3.5.1.38
   L-asparagine + H2O => L-aspartate + Ammonium  (cytosol)
   Genes: 1138900.3.1952_15.peg
   MetaNetX MNXR81754

6. Aspartate Transaminase, EC 2.6.1.1
   2-Oxoglutarate + L-aspartate <=> L-glutamate + Oxaloacetate  (cytosol)
   Genes: 1138900.3.1986.peg or 1138900.3.520.peg or 1138900.3.702.peg or 1138900.3.847.peg
   Rhea 21827; KEGG R00355; MetaNetX MNXR96079

Genes: 1138900.3.202.peg, 1138900.3.1528_25.peg, 1138900.3.955_11.peg, 1138900.3.1986.peg, 1138900.3.520.peg, 1138900.3.702.peg, 1138900.3.847.peg, 1138900.3.1952_15.peg